# Degradation of aromatic compounds - Clostridium gelidum
KEGG pathway cgel01220
Organism: Clostridium gelidum (Prokaryotes > Bacteria > Clostridia > Clostridium)
The steps and any description are KEGG's general ones. This genome's genes are matched to them by orthology.
Class: Pathway map

Reactions
- Acetaldehyde => Acetyl-CoA. Acetaldehyde + CoA + NAD+ <=> Acetyl-CoA + NADH + H+ (R00228, EC 1.2.1.10). Catalysed by acetaldehyde dehydrogenase / alcohol dehydrogenase: adhE (psyc5s11_17940).
- 2-Carboxy-2,5-dihydro-5-oxofuran-2-acetate => 2-Oxo-2,3-dihydrofuran-5-acetate. 2-Carboxy-2,5-dihydro-5-oxofuran-2-acetate <=> 2-Oxo-2,3-dihydrofuran-5-acetate + CO2 (R03470, EC 4.1.1.44). Catalysed by 4-carboxymuconolactone decarboxylase: psyc5s11_19920.
- 1-Hydroxymethylnaphthalene => 1-Naphthaldehyde. 1-Hydroxymethylnaphthalene + NAD+ <=> 1-Naphthaldehyde + NADH + H+ (R06917, EC 1.1.1.1). Catalysed by acetaldehyde dehydrogenase / alcohol dehydrogenase: adhE.
- (2-Naphthyl)methanol => 2-Naphthaldehyde. (2-Naphthyl)methanol + NAD+ <=> 2-Naphthaldehyde + NADH + H+ (R06927, EC 1.1.1.1). Catalysed by acetaldehyde dehydrogenase / alcohol dehydrogenase: adhE.
